# Carbapenem biosynthesis - Novosphingobium sp. Gsoil 351
KEGG pathway nog00332
Organism: Novosphingobium sp. Gsoil 351 (Prokaryotes > Bacteria > Alphaproteobacteria > Novosphingobium)
The steps and any description are KEGG's general ones. This genome's genes are matched to them by orthology.
Only part of this genome's gene assignments is listed here.
Class: Metabolism > Biosynthesis of other secondary metabolites

Carbapenems are broad-spectrum beta-lactam antibiotics, which are often considered as the antibiotics of last resort. A naturally occurring carbapenem, thienamycin, was first discovered in Streptomyces cattleya. This diagram shows how a simple carbapenem, carbapenem-3-carboxylate, is synthesized from malonyl-CoA and pyrroline-5-carboxylate. For structurally complex carbapenems, such as thienamycin, olivanic acid, epi-thienamycin and carbapenems of the OA-6129 group, uncertainty remains about the mechanism and timing for the inversion of the C-5 carbapenam bridgehead, the desaturation of the C-2/C-3 bond and the attachment of the C-2 and C-6 side chains.

## Reactions
L-Glutamate => L-Glutamyl 5-phosphate. ATP + L-Glutamate <=> ADP + L-Glutamyl 5-phosphate (R00239, EC 2.7.2.11). Catalysed by glutamate 5-kinase: GKE62_02455.
L-Glutamyl 5-phosphate => L-Glutamate 5-semialdehyde. L-Glutamate 5-semialdehyde + Orthophosphate + NADP+ <=> L-Glutamyl 5-phosphate + NADPH + H+ (R03313, EC 1.2.1.41). Catalysed by glutamate-5-semialdehyde dehydrogenase: GKE62_10555.
